Gut microbiome atlas model msp_0655: Nitrotoluene degradation
Organism: [Ruminococcus] sp. 2789STDY5608817 / [Eubacterium] sp. 2789STDY5834872 (metagenomic species pangenome msp_0655)
3 reactions.
The model file names no subsystems; reactions are grouped by the subsystem or pathway that their identifiers have in BiGG, VMH, KEGG or MetaCyc, so a group may be only a fragment of its pathway.

1. rxn07804, EC 1.-.-.-
   2 NADPH + 2 H+ + Trinitrotoluene → H2O + 2 NADP + 4-Hydroxylamino-2,6-dinitrotoluene  (cytosol)

2. rxn07807, EC 1.-.-.-
   2 NADH + 2 H+ + Trinitrotoluene → H2O + 2 NAD + 4-Hydroxylamino-2,6-dinitrotoluene  (cytosol)

3. rxn07832, EC 1.-.-.-
   2 NADH + 2 H+ + Trinitrotoluene ⇌ H2O + 2 NAD + 2-Hydroxylamino-4,6-dinitrotoluene  (cytosol)